Lysine degradation - Klebsiella pneumoniae KCTC 2242
KEGG pathway kpo00310
Organism: Klebsiella pneumoniae KCTC 2242 (Prokaryotes > Bacteria > Enterobacteria > Klebsiella)
The steps and any description are KEGG's general ones. This genome's genes are matched to them by orthology.
Only part of this genome's gene assignments is listed here.
Class: Metabolism > Amino acid metabolism

Lysine degradation, bacteria, L-lysine => succinate (module M00956, complete in this genome):
(1) L-Lysine => Cadaverine. L-Lysine <=> Cadaverine + CO2 (R00462, EC 4.1.1.18). Catalysed by lysine decarboxylase: KPN2242_03445, KPN2242_05280.
(2) Cadaverine => 5-Aminopentanal. Cadaverine + 2-Oxoglutarate <=> 5-Aminopentanal + L-Glutamate (R12214, EC 2.6.1.82). Catalysed by putrescine aminotransferase: KPN2242_20600.
(3) 5-Aminopentanal => 5-Aminopentanoate. 5-Aminopentanal + NAD+ + H2O <=> 5-Aminopentanoate + NADH + H+ (R12215, EC 1.2.1.19). Catalysed by aminobutyraldehyde dehydrogenase: KPN2242_12530.
(4) 5-Aminopentanoate <=> 5-Oxopentanoate. 5-Aminopentanoate + 2-Oxoglutarate <=> 5-Oxopentanoate + L-Glutamate (R02274, EC 2.6.1.48). Catalysed by 4-aminobutyrate aminotransferase / (S)-3-amino-2-methylpropionate transaminase / 5-aminovalerate transaminase: KPN2242_03695.
(5) 5-Oxopentanoate <=> Glutarate. 5-Oxopentanoate + NAD+ + H2O <=> Glutarate + NADH + H+ (R02401, EC 1.2.1.20). Catalysed by succinate-semialdehyde dehydrogenase / glutarate-semialdehyde dehydrogenase: KPN2242_01995, gabD (KPN2242_03700), KPN2242_08120.
(6) Glutarate + 2-Oxoglutarate => (S)-2-Hydroxyglutarate + Succinate. Glutarate + 2-Oxoglutarate + Oxygen <=> (S)-2-Hydroxyglutarate + Succinate + CO2 (R12216, EC 1.14.11.64). Catalysed by glutarate dioxygenase: KPN2242_03710.
(7) (S)-2-Hydroxyglutarate => 2-Oxoglutarate. (S)-2-Hydroxyglutarate + Quinone <=> 2-Oxoglutarate + Hydroquinone (R12217, EC 1.1.5.13). Catalysed by (S)-2-hydroxyglutarate dehydrogenase: KPN2242_03705.

Lysine degradation, bacteria, L-lysine => glutarate => succinate/acetyl-CoA (module M00957, partly present):
(1) L-Lysine => 5-Aminopentanamide. Reaction R00449.
(2) 5-Aminopentanamide => 5-Aminopentanoate. Reaction R02273.
(3) 5-Aminopentanoate <=> 5-Oxopentanoate. Reaction R02274 (KPN2242_03695), as in step 4 of module M00956.
(4) 5-Oxopentanoate <=> Glutarate. Reaction R02401 (KPN2242_01995, gabD, KPN2242_08120), as in step 5 of module M00956.
(5) Glutarate + 2-Oxoglutarate => (S)-2-Hydroxyglutarate + Succinate. Reaction R12216 (KPN2242_03710), as in step 6 of module M00956.
(6) (S)-2-Hydroxyglutarate => 2-Oxoglutarate. Reaction R12217 (KPN2242_03705), as in step 7 of module M00956.
(7) From the product of step 4: Glutarate => Glutaryl-CoA. Reaction R13035.
(8) Glutaryl-CoA => Crotonoyl-CoA. Reaction R02488.
(9) Crotonoyl-CoA => (S)-3-Hydroxybutanoyl-CoA. (S)-3-Hydroxybutanoyl-CoA <=> Crotonoyl-CoA + H2O (R03026, EC 4.2.1.17). Catalysed by enoyl-CoA hydratase: KPN2242_10150; 3-hydroxyacyl-CoA dehydrogenase / enoyl-CoA hydratase / 3-hydroxybutyryl-CoA epimerase: fadJ (KPN2242_16710); 3-hydroxyacyl-CoA dehydrogenase / enoyl-CoA hydratase / 3-hydroxybutyryl-CoA epimerase / enoyl-CoA isomerase: fadB (KPN2242_24700).
(10) (S)-3-Hydroxybutanoyl-CoA <=> Acetoacetyl-CoA. (S)-3-Hydroxybutanoyl-CoA + NAD+ <=> Acetoacetyl-CoA + NADH + H+ (R01975, EC 1.1.1.35). Catalysed by 3-hydroxyacyl-CoA dehydrogenase / enoyl-CoA hydratase / 3-hydroxybutyryl-CoA epimerase: fadJ; 3-hydroxyacyl-CoA dehydrogenase / enoyl-CoA hydratase / 3-hydroxybutyryl-CoA epimerase / enoyl-CoA isomerase: fadB.
(11) Acetoacetyl-CoA => Acetyl-CoA. 2 Acetyl-CoA <=> CoA + Acetoacetyl-CoA (R00238, EC 2.3.1.9). Catalysed by acetyl-CoA C-acetyltransferase: KPN2242_11375, KPN2242_13230, KPN2242_16290, KPN2242_19295.

Further reactions:
- L-Lysine <=> D-Lysine (R00460, EC 5.1.1.10). Catalysed by amino-acid racemase: KPN2242_19225.
- Delta1-Piperideine-2-carboxylate => L-Pipecolate. L-Pipecolate + NADP+ <=> Delta1-Piperideine-2-carboxylate + NADPH + H+ (R02203, EC 1.5.1.21). Catalysed by delta1-piperideine-2-carboxylate reductase: KPN2242_02100.
- 2-Oxoadipate => (R)-2-Hydroxyglutarate. 2-Oxoadipate + Oxygen <=> (R)-2-Hydroxyglutarate + CO2 (R13011, EC 1.13.11.93). Catalysed by 2-oxoadipate dioxygenase/decarboxylase: KPN2242_12665.
- [Dihydrolipoyllysine-residue succinyltransferase] S-glutaryldihydrolipoyllysine => Glutaryl-CoA. Glutaryl-CoA + Enzyme N6-(dihydrolipoyl)lysine <=> CoA + [Dihydrolipoyllysine-residue succinyltransferase] S-glutaryldihydrolipoyllysine (R02571, EC 2.3.1.61). Catalysed by 2-oxoglutarate dehydrogenase E2 component (dihydrolipoamide succinyltransferase): KPN2242_06515.
- Enzyme N6-(dihydrolipoyl)lysine => Enzyme N6-(lipoyl)lysine. Enzyme N6-(dihydrolipoyl)lysine + NAD+ <=> Enzyme N6-(lipoyl)lysine + NADH + H+ (R07618, EC 1.8.1.4). Catalysed by dihydrolipoyl dehydrogenase: KPN2242_03040, KPN2242_03735.
- Acetoacetate + Butanoyl-CoA => Acetoacetyl-CoA. Butanoyl-CoA + Acetoacetate <=> Butanoic acid + Acetoacetyl-CoA (R01365, EC 2.8.3.9). Catalysed by acetate CoA/acetoacetate CoA-transferase alpha subunit: KPN2242_16275; acetate CoA/acetoacetate CoA-transferase beta subunit: KPN2242_16280.

Modules complete in this genome:
- Lysine degradation, bacteria, L-lysine => succinate (M00956)
